One subsystem of SRR9220012.asm1 (Gibbons-Lab/2021_microbiome_course_data), a genome-scale metabolic model of an organism or community that the file does not name: 8 reactions and 17 genes.
The model file names no subsystems; reactions are grouped by the subsystem or pathway that their identifiers have in BiGG, VMH, KEGG or MetaCyc, so a group may be only a fragment of its pathway.

reaction | equation | compartment | EC | gene rule | PMID
Aminoacetone:oxygen oxidoreductase(deaminating)(flavin-containing) | Aminoacetone + H2O + O2 → Hydrogen peroxide + Methylglyoxal + Ammonium | cytosol | 1.4.3.21, 1.4.3.4, 1.4.3.6 | - | -
Aldose reductase (methylglyoxal) | H+ + Methylglyoxal + NADPH → Acetol cytosol + NADP+ | cytosol | 1.1.1.- | k141_0_13 or k141_16_130 or k141_16_31 or k141_20_177 or k141_20_392 or k141_20_401 or k141_31_32 or k141_42_190 or k141_42_351 or k141_52_16 | -
Glyoxalase III | H2O + Methylglyoxal → H+ + D-Lactate | cytosol | 4.2.1.130 | k141_42_12 | -
D-Lactaldehyde:NAD+ 1-oxidoreductase | H+ + Methylglyoxal + NADH → D-Lactaldehyde + NAD+ | cytosol | 1.1.1.78, 1.1.1.79 | k141_0_80 or k141_20_177 or k141_20_401 | -
Lacaldehyde reductase (R-propane-1,2-diol forming) | H+ + D-Lactaldehyde + NADH ⇌ (R)-Propane-1,2-diol + NAD+ | cytosol | 1.1.1.77 | k141_20_144 or k141_20_401 | -
Lactoylglutathione lyase | Reduced glutathione + Methylglyoxal → (R)-S-Lactoylglutathione | cytosol | 4.4.1.5 | k141_16_358 or k141_42_12 or k141_42_318 | -
Hydroxyacylglutathione hydrolase | H2O + (R)-S-Lactoylglutathione → Reduced glutathione + H+ + D-Lactate | cytosol | 3.1.2.6 | k141_31_27 or k141_42_12 | -
Methylglyoxal synthase | Dihydroxyacetone phosphate → Methylglyoxal + Phosphate | cytosol | 4.2.3.3 | k141_35_52 (can also be spontaneous) | -

Genes: k141_0_13, k141_16_130, k141_16_31, k141_20_177, k141_20_392, k141_20_401, k141_31_32, k141_42_190, k141_42_351, k141_52_16, k141_31_27, k141_42_12, k141_0_80, k141_20_144, k141_16_358, k141_42_318, k141_35_52

Subsystem: Methylglyoxal Metabolism